# Pathogenic Escherichia coli infection - Providencia stuartii BE2467
KEGG pathway psta05130
Organism: Providencia stuartii BE2467 (Prokaryotes > Bacteria > Enterobacteria > Providencia)
Genes are placed on KEGG's reference pathway by orthology. The organism may not use every step.
Only part of this genome's gene assignments is listed here.
Class: Human Diseases > Infectious disease: bacterial

Genes:
BGK56_03695: type I glyceraldehyde-3-phosphate dehydrogenase [K00134; EC 1.2.1.12]
